# Cardiolipin Biosynthesis CL(15:0/i-15:0/i-15:0/24:0) (SMP0223020)

Organism: Homo sapiens
Category: Metabolite Pathway / Metabolic

## Reactions among these elements
1. Dihydroxyacetone phosphate + NADH => Glycerol 3-phosphate + NAD; enzyme: Glycerol-3-phosphate dehydrogenase [NAD(+)], cytoplasmic (GPD1)
2. CDP-DG(15:0/15:0) + Glycerol 3-phosphate => PGP(15:0/15:0) + Cytidine monophosphate; enzyme: CDP-diacylglycerol--glycerol-3-phosphate 3-phosphatidyltransferase, mitochondrial

## Proteins
Glycerol-3-phosphate dehydrogenase [NAD(+)], cytoplasmic (GPD1, P21695); 1-Acyl-sn-glycerol-3-phosphate acyltransferase epsilon (AGPAT5, Q9NUQ2); Phosphatidate cytidylyltransferase 2 (CDS2, O95674); CDP-diacylglycerol--glycerol-3-phosphate 3-phosphatidyltransferase, mitochondrial (PGS1, Q32NB8); Phosphatidylglycerophosphatase and protein-tyrosine phosphatase 1 (PTPMT1, Q8WUK0); Cardiolipin synthase (CRLS1, Q9UJA2); Glycerol-3-phosphate acyltransferase

## Genes in the diagram
GPAM

## Metabolites
CDP-DG(15:0/15:0); Coenzyme A; Cytidine monophosphate; Cytidine triphosphate; Dihydroxyacetone phosphate; Glycerol 3-phosphate; Hydrogen Ion; LysoPA(15:0/0:0); NAD; NADH; Oleoyl-CoA; PA(15:0/15:0); PG(16:0/16:0); PGP(15:0/15:0); Phosphate; Pyrophosphate; Tetradecanoyl-CoA ; Water

## Summary
Cardiolipin (CL) is an important component of the inner mitochondrial membrane where it constitutes about 20% of the total lipid composition. It is essential for the optimal function of numerous enzymes that are involved in mitochondrial energy metabolism (Wikipedia). Cardiolipin biosynthesis occurs mainly in the mitochondria, but there also exists an alternative synthesis route for CDP-diacylglycerol that takes place in the endoplasmic reticulum. This second route may supplement this pathway. All membrane-localized enzymes are coloured dark green in the image. First, dihydroxyacetone phosphate (or glycerone phosphate) from glycolysis is used by the cytosolic enzyme glycerol-3-phosphate dehydrogenase [NAD(+)] to synthesize sn-glycerol 3-phosphate. Second, the mitochondrial outer membrane enzyme glycerol-3-phosphate acyltransferase esterifies an acyl-group to the sn-1 position of sn-glycerol 3-phosphate to form 1-acyl-sn-glycerol 3-phosphate (lysophosphatidic acid or LPA). Third, the enzyme 1-acyl-sn-glycerol-3-phosphate acyltransferase converts LPA into phosphatidic acid (PA or 1,2-diacyl-sn-glycerol 3-phosphate) by esterifying an acyl-group to the sn-2 position of the glycerol backbone. PA is then transferred to the inner mitochondrial membrane to continue cardiolipin synthesis. Fourth, magnesium-dependent phosphatidate cytidylyltransferase catalyzes the conversion of PA into CDP-diacylglycerol. Fifth, CDP-diacylglycerol--glycerol-3-phosphate 3-phosphatidyltransferase synthesizes phosphatidylglycerophosphate (PGP). Sixth, phosphatidylglycerophosphatase and protein-tyrosine phosphatase dephosphorylates PGP to form phosphatidylglycerol (PG). Last, cardiolipin synthase catalyzes the synthesis of cardiolipin by transferring a phosphatidyl group from a second CDP-diacylglycerol to PG. It requires a divalent metal cation cofactor.

## References
PMID 16678169, PMID 21173190, PMID 22409430, PMID 18238778, PMID 16460752, PMID 24549054, PMID 7772607, PMID 14702039, PMID 17974005